One subsystem of AGORA2 Staphylococcus aureus M0200, a genome-scale metabolic model of Staphylococcus aureus M0200, version 2.01: 9 reactions and 14 genes.

1. Acetyl Coenzyme A C-Acetyltransferase, EC 2.3.1.9
   2 Acetyl-CoA <=> Acetoacetyl-CoA + CoA  (cytosol)
   Genes: (UGC_RS10360 or UGC_RS08505 or UGC_RS09100) or (UGC_RS10360 or UGC_RS09100)

2. anthranilate synthase, EC 4.1.3.27
   chorismate + L-glutamine => anthranilate + L-glutamate + H+ + Pyruvate  (cytosol)
   Genes: 1158514.3.889_1.peg or 1158514.3.890_2.peg

3. anthranilate phosphoribosyltransferase, EC 2.4.2.18
   anthranilate + 5-Phospho-alpha-D-ribose 1-diphosphate => Diphosphate + N-(5-Phospho-D-ribosyl)anthranilate  (cytosol)
   Genes: 1158514.3.891_5.peg

4. phosphoribosylanthranilate isomerase, EC 5.3.1.24
   N-(5-Phospho-D-ribosyl)anthranilate <=> 1-(2-Carboxyphenylamino)-1-deoxy-D-ribulose 5-phosphate  (cytosol)
   Genes: 1158514.3.893_6.peg

5. indole-3-glycerol-phosphate synthase, EC 4.1.1.48
   1-(2-Carboxyphenylamino)-1-deoxy-D-ribulose 5-phosphate + H+ => C-(3-Indolyl)-glycerol 3-phosphate + CO2 + H2O  (cytosol)
   Genes: 1158514.3.892_9.peg

6. tryptophan synthase (indoleglycerol phosphate), EC 4.2.1.20
   C-(3-Indolyl)-glycerol 3-phosphate + L-serine => Glyceraldehyde 3-phosphate + H2O + L-tryptophan  (cytosol)
   Genes: 1158514.3.894_11.peg or 1158514.3.895_10.peg

7. (1S,2R)-1-C-(indol-3-yl)glycerol 3-phosphate, EC 4.2.1.20
   C-(3-Indolyl)-glycerol 3-phosphate <=> Glyceraldehyde 3-phosphate + Indole  (cytosol)
   Genes: UGC_RS14215 and UGC_RS14210

8. tryptophan synthase (indole), EC 4.2.1.122, 4.2.1.20
   Indole + L-serine => H2O + L-tryptophan  (cytosol)
   Genes: UGC_RS14210 and UGC_RS14215

9. anthranilate synthase 2, EC 4.1.3.27
   chorismate + Ammonium => anthranilate + H2O + H+ + Pyruvate  (cytosol)
   Genes: UGC_RS14185 and UGC_RS14190

Genes: UGC_RS10360, UGC_RS08505, UGC_RS09100, 1158514.3.891_5.peg, 1158514.3.889_1.peg, 1158514.3.890_2.peg, UGC_RS14185, UGC_RS14190, 1158514.3.892_9.peg, 1158514.3.893_6.peg, 1158514.3.894_11.peg, 1158514.3.895_10.peg, UGC_RS14210, UGC_RS14215

Subsystem: Tryptophan metabolism